Triacylglycerol Degradation TG(18:0/22:0/22:1(13Z)) (SMP0012743, PW013606)

Organism: Arabidopsis thaliana
Category: Metabolic

Reactions:
1. Water + TG(18:0/22:0/22:1(13Z)) => DG(18:0/22:0/0:0) + Hydrogen Ion + Erucic acid; enzyme: triacylglycerol lipase (SDP1); EC 3.1.1.3
2. Water + DG(18:0/22:0/0:0) => MG(0:0/22:0/0:0) + Stearic acid + Hydrogen Ion; enzyme: diglyceride lipase (?); EC 3.1.1.34/3.1.1.79
3. MG(0:0/22:0/0:0) => MG(22:0/0:0/0:0); spontaneous
4. Water + MG(22:0/0:0/0:0) => Glycerol + Hydrogen Ion + Behenic acid; enzyme: acylhydrolase (DSEL); EC 3.1.1.23
5. Glycerol + Adenosine triphosphate <=> Adenosine diphosphate + Hydrogen Ion + Glycerol 3-phosphate; enzyme: glycerol kinase (NHO1); EC 2.7.1.30
6. Transport: Glycerol 3-phosphate [Cytosol] => Glycerol 3-phosphate [Mitochondrial Inner Membrane]; transporter: glycerol 3-phosphate transporter (?)
7. Glycerol 3-phosphate + an electron-transfer quinone => Glycerone phosphate + electron-transfer quinol; enzyme: glycerol-3-phosphate dehydrogenase (SDP6); EC 1.1.5.3

Linked pathways:
diacylglycerol and triacylglycerol biosynthesis via TG(18:0/22:0/22:1(13Z))

Proteins:
glycerol kinase (NHO1, Q9M8L4); acylhydrolase (DSEL, O49523); glycerol 3-phosphate transporter (?, Z0Z000); glycerol-3-phosphate dehydrogenase (SDP6, Q9SS48); diglyceride lipase (?, Z0Z000); triacylglycerol lipase (SDP1, Q9LZA6)

Metabolites:
Adenosine diphosphate; Adenosine triphosphate; Behenic acid; DG(18:0/22:0/0:0); Erucic acid; Glycerol; Glycerol 3-phosphate; Glycerone phosphate; Hydrogen Ion; MG(0:0/22:0/0:0); MG(22:0/0:0/0:0); Stearic acid; TG(18:0/22:0/22:1(13Z)); Water; an electron-transfer quinone; electron-transfer quinol

Description:
In higher plants, the primary seed storage reserve is triacylglycerol rather than carbohydrates. Thus, triacylglycerol degradation is an important pathway from which plants obtain energy for growth. First, triacylglycerol lipase, an enzyme localized to the oil body (storage vacuole) membrane, catalyzes the conversion of a triglyceride into a 1,2-diglyceride. Second, the predicted enzyme diglyceride lipase (coloured orange in the image) is theorized to catalyze the conversion of a 1,2-diglyceride iinto a 2-acylglycerol. Third, a 2-acylglycerol is spontaneously converted into a 1-monoglyceride. Fourth, acylhydrolase catalyzes the conversion of a 1-monoglyceride into glycerol. Fifth, glycerol kinase catalyzes the conversion of glycerol into glycerol 3-phosphate. Sixth, glycerol-3-phosphate dehydrogenase (coloured dark green in the image), localized to the mitochondrial inner membrane, catalyzes the conversion of glycerol 3-phosphate into glycerone phosphate.

References:
PMID 22303259, PMID 21477884, PMID 14756771, PMID 12586344